modelPP_Hemoglobin (edkerk/pcSecYeastSpecies): Reactions with no subsystem (part 82 of 115)
Organism: Komagataella phaffii GS115
18080 reactions and 849 genes.

15530. r_PAS_chr2-1_0400_peptide_translation
   1938 H2O + 969 ATP + 969 GTP + 18 L-Tyrosyl-tRNA(Tyr) + 25 L-Alanyl-tRNA(Ala) + 21 L-Arginyl-tRNA(Arg) + 25 L-Asparaginyl-tRNA(Asn) + 6 L-Cysteinyl-tRNA(Cys) + 15 L-Glutaminyl-tRNA(Gln) + 32 Glycyl-tRNA(Gly) + 10 L-Histidyl-tRNA(His) + 32 L-Isoleucyl-tRNA(Ile) + 43 L-Leucyl-tRNA(Leu) + 27 L-Lysine-tRNA (Lys) + 13 L-Methionyl-tRNA (Met) + 21 L-Phenylalanyl-tRNA(Phe) + 30 L-Prolyl-tRNA(Pro) + 45 L-Seryl-tRNA(Ser) + 28 L-Threonyl-tRNA(Thr) + 2 L-Tryptophanyl-tRNA(Trp) + 35 L-Valyl-tRNA(Val) + 30 L-Aspartyl-tRNA(Asp) + 26 L-Glutamyl-tRNA(Glu) => 1938 H+ + 1938 Phosphate + 969 ADP + 969 GDP + 18 tRNA(Tyr) + 25 tRNA(Ala) + 21 tRNA(Arg) + 25 tRNA(Asn) + 6 tRNA(Cys) + 15 tRNA(Gln) + 32 tRNA(Gly) + 10 tRNA(His) + 32 tRNA(Ile) + 43 tRNA(Leu) + 27 tRNA(Lys) + 13 tRNA(Met) + 21 tRNA(Phe) + 30 tRNA(Pro) + 45 tRNA(Ser) + 28 tRNA(Thr) + 2 tRNA(Trp) + 35 tRNA(Val) + 30 tRNA(Asp) + 26 tRNA (Glu) + PAS_chr2-1_0400_peptide  (cytoplasm)

15531. r_PAS_chr2-1_0402_peptide_translation
   3962 H2O + 1981 ATP + 1981 GTP + 32 L-Tyrosyl-tRNA(Tyr) + 72 L-Alanyl-tRNA(Ala) + 53 L-Arginyl-tRNA(Arg) + 37 L-Asparaginyl-tRNA(Asn) + 15 L-Cysteinyl-tRNA(Cys) + 30 L-Glutaminyl-tRNA(Gln) + 81 Glycyl-tRNA(Gly) + 19 L-Histidyl-tRNA(His) + 71 L-Isoleucyl-tRNA(Ile) + 80 L-Leucyl-tRNA(Leu) + 56 L-Lysine-tRNA (Lys) + 11 L-Methionyl-tRNA (Met) + 39 L-Phenylalanyl-tRNA(Phe) + 35 L-Prolyl-tRNA(Pro) + 85 L-Seryl-tRNA(Ser) + 63 L-Threonyl-tRNA(Thr) + 11 L-Tryptophanyl-tRNA(Trp) + 73 L-Valyl-tRNA(Val) + 59 L-Aspartyl-tRNA(Asp) + 68 L-Glutamyl-tRNA(Glu) => 3962 H+ + 3962 Phosphate + 1981 ADP + 1981 GDP + 32 tRNA(Tyr) + 72 tRNA(Ala) + 53 tRNA(Arg) + 37 tRNA(Asn) + 15 tRNA(Cys) + 30 tRNA(Gln) + 81 tRNA(Gly) + 19 tRNA(His) + 71 tRNA(Ile) + 80 tRNA(Leu) + 56 tRNA(Lys) + 11 tRNA(Met) + 39 tRNA(Phe) + 35 tRNA(Pro) + 85 tRNA(Ser) + 63 tRNA(Thr) + 11 tRNA(Trp) + 73 tRNA(Val) + 59 tRNA(Asp) + 68 tRNA (Glu) + PAS_chr2-1_0402_peptide  (cytoplasm)

15532. r_PAS_chr2-1_0409_peptide_translation
   1586 H2O + 793 ATP + 793 GTP + 15 L-Tyrosyl-tRNA(Tyr) + 21 L-Alanyl-tRNA(Ala) + 15 L-Arginyl-tRNA(Arg) + 18 L-Asparaginyl-tRNA(Asn) + 7 L-Cysteinyl-tRNA(Cys) + 12 L-Glutaminyl-tRNA(Gln) + 17 Glycyl-tRNA(Gly) + 13 L-Histidyl-tRNA(His) + 21 L-Isoleucyl-tRNA(Ile) + 56 L-Leucyl-tRNA(Leu) + 24 L-Lysine-tRNA (Lys) + 19 L-Methionyl-tRNA (Met) + 25 L-Phenylalanyl-tRNA(Phe) + 17 L-Prolyl-tRNA(Pro) + 24 L-Seryl-tRNA(Ser) + 13 L-Threonyl-tRNA(Thr) + 12 L-Tryptophanyl-tRNA(Trp) + 25 L-Valyl-tRNA(Val) + 25 L-Aspartyl-tRNA(Asp) + 17 L-Glutamyl-tRNA(Glu) => 1586 H+ + 1586 Phosphate + 793 ADP + 793 GDP + 15 tRNA(Tyr) + 21 tRNA(Ala) + 15 tRNA(Arg) + 18 tRNA(Asn) + 7 tRNA(Cys) + 12 tRNA(Gln) + 17 tRNA(Gly) + 13 tRNA(His) + 21 tRNA(Ile) + 56 tRNA(Leu) + 24 tRNA(Lys) + 19 tRNA(Met) + 25 tRNA(Phe) + 17 tRNA(Pro) + 24 tRNA(Ser) + 13 tRNA(Thr) + 12 tRNA(Trp) + 25 tRNA(Val) + 25 tRNA(Asp) + 17 tRNA (Glu) + PAS_chr2-1_0409_peptide  (cytoplasm)

15533. r_PAS_chr2-1_0415_peptide_translation
   2290 H2O + 1145 ATP + 1145 GTP + 19 L-Tyrosyl-tRNA(Tyr) + 44 L-Alanyl-tRNA(Ala) + 26 L-Arginyl-tRNA(Arg) + 28 L-Asparaginyl-tRNA(Asn) + 10 L-Cysteinyl-tRNA(Cys) + 24 L-Glutaminyl-tRNA(Gln) + 32 Glycyl-tRNA(Gly) + 11 L-Histidyl-tRNA(His) + 34 L-Isoleucyl-tRNA(Ile) + 50 L-Leucyl-tRNA(Leu) + 37 L-Lysine-tRNA (Lys) + 8 L-Methionyl-tRNA (Met) + 24 L-Phenylalanyl-tRNA(Phe) + 31 L-Prolyl-tRNA(Pro) + 47 L-Seryl-tRNA(Ser) + 25 L-Threonyl-tRNA(Thr) + 7 L-Tryptophanyl-tRNA(Trp) + 41 L-Valyl-tRNA(Val) + 39 L-Aspartyl-tRNA(Asp) + 35 L-Glutamyl-tRNA(Glu) => 2290 H+ + 2290 Phosphate + 1145 ADP + 1145 GDP + 19 tRNA(Tyr) + 44 tRNA(Ala) + 26 tRNA(Arg) + 28 tRNA(Asn) + 10 tRNA(Cys) + 24 tRNA(Gln) + 32 tRNA(Gly) + 11 tRNA(His) + 34 tRNA(Ile) + 50 tRNA(Leu) + 37 tRNA(Lys) + 8 tRNA(Met) + 24 tRNA(Phe) + 31 tRNA(Pro) + 47 tRNA(Ser) + 25 tRNA(Thr) + 7 tRNA(Trp) + 41 tRNA(Val) + 39 tRNA(Asp) + 35 tRNA (Glu) + PAS_chr2-1_0415_peptide  (cytoplasm)

15534. r_PAS_chr2-1_0419_peptide_translation
   1470 H2O + 735 ATP + 735 GTP + 18 L-Tyrosyl-tRNA(Tyr) + 22 L-Alanyl-tRNA(Ala) + 16 L-Arginyl-tRNA(Arg) + 16 L-Asparaginyl-tRNA(Asn) + 4 L-Cysteinyl-tRNA(Cys) + 13 L-Glutaminyl-tRNA(Gln) + 31 Glycyl-tRNA(Gly) + 8 L-Histidyl-tRNA(His) + 35 L-Isoleucyl-tRNA(Ile) + 35 L-Leucyl-tRNA(Leu) + 29 L-Lysine-tRNA (Lys) + 8 L-Methionyl-tRNA (Met) + 21 L-Phenylalanyl-tRNA(Phe) + 14 L-Prolyl-tRNA(Pro) + 29 L-Seryl-tRNA(Ser) + 24 L-Threonyl-tRNA(Thr) + 2 L-Tryptophanyl-tRNA(Trp) + 16 L-Valyl-tRNA(Val) + 13 L-Aspartyl-tRNA(Asp) + 13 L-Glutamyl-tRNA(Glu) => 1470 H+ + 1470 Phosphate + 735 ADP + 735 GDP + 18 tRNA(Tyr) + 22 tRNA(Ala) + 16 tRNA(Arg) + 16 tRNA(Asn) + 4 tRNA(Cys) + 13 tRNA(Gln) + 31 tRNA(Gly) + 8 tRNA(His) + 35 tRNA(Ile) + 35 tRNA(Leu) + 29 tRNA(Lys) + 8 tRNA(Met) + 21 tRNA(Phe) + 14 tRNA(Pro) + 29 tRNA(Ser) + 24 tRNA(Thr) + 2 tRNA(Trp) + 16 tRNA(Val) + 13 tRNA(Asp) + 13 tRNA (Glu) + PAS_chr2-1_0419_peptide  (cytoplasm)

15535. r_PAS_chr2-1_0422_peptide_translation
   706 H2O + 353 ATP + 353 GTP + 11 L-Tyrosyl-tRNA(Tyr) + 6 L-Alanyl-tRNA(Ala) + 11 L-Arginyl-tRNA(Arg) + 5 L-Asparaginyl-tRNA(Asn) + L-Cysteinyl-tRNA(Cys) + 6 L-Glutaminyl-tRNA(Gln) + 10 Glycyl-tRNA(Gly) + 6 L-Histidyl-tRNA(His) + 9 L-Isoleucyl-tRNA(Ile) + 17 L-Leucyl-tRNA(Leu) + 15 L-Lysine-tRNA (Lys) + 3 L-Methionyl-tRNA (Met) + 9 L-Phenylalanyl-tRNA(Phe) + 6 L-Prolyl-tRNA(Pro) + 9 L-Seryl-tRNA(Ser) + 5 L-Threonyl-tRNA(Thr) + 2 L-Tryptophanyl-tRNA(Trp) + 10 L-Valyl-tRNA(Val) + 16 L-Aspartyl-tRNA(Asp) + 19 L-Glutamyl-tRNA(Glu) => 706 H+ + 706 Phosphate + 353 ADP + 353 GDP + 11 tRNA(Tyr) + 6 tRNA(Ala) + 11 tRNA(Arg) + 5 tRNA(Asn) + tRNA(Cys) + 6 tRNA(Gln) + 10 tRNA(Gly) + 6 tRNA(His) + 9 tRNA(Ile) + 17 tRNA(Leu) + 15 tRNA(Lys) + 3 tRNA(Met) + 9 tRNA(Phe) + 6 tRNA(Pro) + 9 tRNA(Ser) + 5 tRNA(Thr) + 2 tRNA(Trp) + 10 tRNA(Val) + 16 tRNA(Asp) + 19 tRNA (Glu) + PAS_chr2-1_0422_peptide  (cytoplasm)

15536. r_PAS_chr2-1_0423_peptide_translation
   1730 H2O + 865 ATP + 865 GTP + 19 L-Tyrosyl-tRNA(Tyr) + 25 L-Alanyl-tRNA(Ala) + 9 L-Arginyl-tRNA(Arg) + 29 L-Asparaginyl-tRNA(Asn) + L-Cysteinyl-tRNA(Cys) + 16 L-Glutaminyl-tRNA(Gln) + 22 Glycyl-tRNA(Gly) + 8 L-Histidyl-tRNA(His) + 30 L-Isoleucyl-tRNA(Ile) + 39 L-Leucyl-tRNA(Leu) + 21 L-Lysine-tRNA (Lys) + 5 L-Methionyl-tRNA (Met) + 29 L-Phenylalanyl-tRNA(Phe) + 15 L-Prolyl-tRNA(Pro) + 39 L-Seryl-tRNA(Ser) + 21 L-Threonyl-tRNA(Thr) + 9 L-Tryptophanyl-tRNA(Trp) + 36 L-Valyl-tRNA(Val) + 25 L-Aspartyl-tRNA(Asp) + 34 L-Glutamyl-tRNA(Glu) => 1730 H+ + 1730 Phosphate + 865 ADP + 865 GDP + 19 tRNA(Tyr) + 25 tRNA(Ala) + 9 tRNA(Arg) + 29 tRNA(Asn) + tRNA(Cys) + 16 tRNA(Gln) + 22 tRNA(Gly) + 8 tRNA(His) + 30 tRNA(Ile) + 39 tRNA(Leu) + 21 tRNA(Lys) + 5 tRNA(Met) + 29 tRNA(Phe) + 15 tRNA(Pro) + 39 tRNA(Ser) + 21 tRNA(Thr) + 9 tRNA(Trp) + 36 tRNA(Val) + 25 tRNA(Asp) + 34 tRNA (Glu) + PAS_chr2-1_0423_peptide  (cytoplasm)

15537. r_PAS_chr2-1_0424_peptide_translation
   3950 H2O + 1975 ATP + 1975 GTP + 43 L-Tyrosyl-tRNA(Tyr) + 40 L-Alanyl-tRNA(Ala) + 42 L-Arginyl-tRNA(Arg) + 75 L-Asparaginyl-tRNA(Asn) + 13 L-Cysteinyl-tRNA(Cys) + 38 L-Glutaminyl-tRNA(Gln) + 56 Glycyl-tRNA(Gly) + 26 L-Histidyl-tRNA(His) + 72 L-Isoleucyl-tRNA(Ile) + 90 L-Leucyl-tRNA(Leu) + 78 L-Lysine-tRNA (Lys) + 18 L-Methionyl-tRNA (Met) + 50 L-Phenylalanyl-tRNA(Phe) + 27 L-Prolyl-tRNA(Pro) + 76 L-Seryl-tRNA(Ser) + 55 L-Threonyl-tRNA(Thr) + 11 L-Tryptophanyl-tRNA(Trp) + 55 L-Valyl-tRNA(Val) + 55 L-Aspartyl-tRNA(Asp) + 67 L-Glutamyl-tRNA(Glu) => 3950 H+ + 3950 Phosphate + 1975 ADP + 1975 GDP + 43 tRNA(Tyr) + 40 tRNA(Ala) + 42 tRNA(Arg) + 75 tRNA(Asn) + 13 tRNA(Cys) + 38 tRNA(Gln) + 56 tRNA(Gly) + 26 tRNA(His) + 72 tRNA(Ile) + 90 tRNA(Leu) + 78 tRNA(Lys) + 18 tRNA(Met) + 50 tRNA(Phe) + 27 tRNA(Pro) + 76 tRNA(Ser) + 55 tRNA(Thr) + 11 tRNA(Trp) + 55 tRNA(Val) + 55 tRNA(Asp) + 67 tRNA (Glu) + PAS_chr2-1_0424_peptide  (cytoplasm)

15538. r_PAS_chr2-1_0437_peptide_translation
   1338 H2O + 669 ATP + 669 GTP + 11 L-Tyrosyl-tRNA(Tyr) + 31 L-Alanyl-tRNA(Ala) + 10 L-Arginyl-tRNA(Arg) + 15 L-Asparaginyl-tRNA(Asn) + 2 L-Cysteinyl-tRNA(Cys) + 5 L-Glutaminyl-tRNA(Gln) + 29 Glycyl-tRNA(Gly) + 5 L-Histidyl-tRNA(His) + 23 L-Isoleucyl-tRNA(Ile) + 20 L-Leucyl-tRNA(Leu) + 25 L-Lysine-tRNA (Lys) + 6 L-Methionyl-tRNA (Met) + 11 L-Phenylalanyl-tRNA(Phe) + 12 L-Prolyl-tRNA(Pro) + 26 L-Seryl-tRNA(Ser) + 26 L-Threonyl-tRNA(Thr) + 3 L-Tryptophanyl-tRNA(Trp) + 37 L-Valyl-tRNA(Val) + 20 L-Aspartyl-tRNA(Asp) + 17 L-Glutamyl-tRNA(Glu) => 1338 H+ + 1338 Phosphate + 669 ADP + 669 GDP + 11 tRNA(Tyr) + 31 tRNA(Ala) + 10 tRNA(Arg) + 15 tRNA(Asn) + 2 tRNA(Cys) + 5 tRNA(Gln) + 29 tRNA(Gly) + 5 tRNA(His) + 23 tRNA(Ile) + 20 tRNA(Leu) + 25 tRNA(Lys) + 6 tRNA(Met) + 11 tRNA(Phe) + 12 tRNA(Pro) + 26 tRNA(Ser) + 26 tRNA(Thr) + 3 tRNA(Trp) + 37 tRNA(Val) + 20 tRNA(Asp) + 17 tRNA (Glu) + PAS_chr2-1_0437_peptide  (cytoplasm)

15539. r_PAS_chr2-1_0453_peptide_translation
   1986 H2O + 993 ATP + 993 GTP + 16 L-Tyrosyl-tRNA(Tyr) + 45 L-Alanyl-tRNA(Ala) + 10 L-Arginyl-tRNA(Arg) + 24 L-Asparaginyl-tRNA(Asn) + 6 L-Cysteinyl-tRNA(Cys) + 17 L-Glutaminyl-tRNA(Gln) + 40 Glycyl-tRNA(Gly) + 5 L-Histidyl-tRNA(His) + 41 L-Isoleucyl-tRNA(Ile) + 33 L-Leucyl-tRNA(Leu) + 36 L-Lysine-tRNA (Lys) + 12 L-Methionyl-tRNA (Met) + 20 L-Phenylalanyl-tRNA(Phe) + 23 L-Prolyl-tRNA(Pro) + 41 L-Seryl-tRNA(Ser) + 27 L-Threonyl-tRNA(Thr) + 8 L-Tryptophanyl-tRNA(Trp) + 35 L-Valyl-tRNA(Val) + 29 L-Aspartyl-tRNA(Asp) + 28 L-Glutamyl-tRNA(Glu) => 1986 H+ + 1986 Phosphate + 993 ADP + 993 GDP + 16 tRNA(Tyr) + 45 tRNA(Ala) + 10 tRNA(Arg) + 24 tRNA(Asn) + 6 tRNA(Cys) + 17 tRNA(Gln) + 40 tRNA(Gly) + 5 tRNA(His) + 41 tRNA(Ile) + 33 tRNA(Leu) + 36 tRNA(Lys) + 12 tRNA(Met) + 20 tRNA(Phe) + 23 tRNA(Pro) + 41 tRNA(Ser) + 27 tRNA(Thr) + 8 tRNA(Trp) + 35 tRNA(Val) + 29 tRNA(Asp) + 28 tRNA (Glu) + PAS_chr2-1_0453_peptide  (cytoplasm)

15540. r_PAS_chr2-1_0454_peptide_translation
   1662 H2O + 831 ATP + 831 GTP + 25 L-Tyrosyl-tRNA(Tyr) + 24 L-Alanyl-tRNA(Ala) + 17 L-Arginyl-tRNA(Arg) + 20 L-Asparaginyl-tRNA(Asn) + 8 L-Cysteinyl-tRNA(Cys) + 20 L-Glutaminyl-tRNA(Gln) + 32 Glycyl-tRNA(Gly) + 10 L-Histidyl-tRNA(His) + 21 L-Isoleucyl-tRNA(Ile) + 41 L-Leucyl-tRNA(Leu) + 17 L-Lysine-tRNA (Lys) + 5 L-Methionyl-tRNA (Met) + 20 L-Phenylalanyl-tRNA(Phe) + 16 L-Prolyl-tRNA(Pro) + 23 L-Seryl-tRNA(Ser) + 13 L-Threonyl-tRNA(Thr) + 16 L-Tryptophanyl-tRNA(Trp) + 22 L-Valyl-tRNA(Val) + 41 L-Aspartyl-tRNA(Asp) + 24 L-Glutamyl-tRNA(Glu) => 1662 H+ + 1662 Phosphate + 831 ADP + 831 GDP + 25 tRNA(Tyr) + 24 tRNA(Ala) + 17 tRNA(Arg) + 20 tRNA(Asn) + 8 tRNA(Cys) + 20 tRNA(Gln) + 32 tRNA(Gly) + 10 tRNA(His) + 21 tRNA(Ile) + 41 tRNA(Leu) + 17 tRNA(Lys) + 5 tRNA(Met) + 20 tRNA(Phe) + 16 tRNA(Pro) + 23 tRNA(Ser) + 13 tRNA(Thr) + 16 tRNA(Trp) + 22 tRNA(Val) + 41 tRNA(Asp) + 24 tRNA (Glu) + PAS_chr2-1_0454_peptide  (cytoplasm)

15541. r_PAS_chr2-1_0456_peptide_translation
   2910 H2O + 1455 ATP + 1455 GTP + 16 L-Tyrosyl-tRNA(Tyr) + 65 L-Alanyl-tRNA(Ala) + 42 L-Arginyl-tRNA(Arg) + 37 L-Asparaginyl-tRNA(Asn) + 13 L-Cysteinyl-tRNA(Cys) + 18 L-Glutaminyl-tRNA(Gln) + 51 Glycyl-tRNA(Gly) + 15 L-Histidyl-tRNA(His) + 44 L-Isoleucyl-tRNA(Ile) + 60 L-Leucyl-tRNA(Leu) + 43 L-Lysine-tRNA (Lys) + 12 L-Methionyl-tRNA (Met) + 23 L-Phenylalanyl-tRNA(Phe) + 31 L-Prolyl-tRNA(Pro) + 48 L-Seryl-tRNA(Ser) + 47 L-Threonyl-tRNA(Thr) + 6 L-Tryptophanyl-tRNA(Trp) + 63 L-Valyl-tRNA(Val) + 37 L-Aspartyl-tRNA(Asp) + 56 L-Glutamyl-tRNA(Glu) => 2910 H+ + 2910 Phosphate + 1455 ADP + 1455 GDP + 16 tRNA(Tyr) + 65 tRNA(Ala) + 42 tRNA(Arg) + 37 tRNA(Asn) + 13 tRNA(Cys) + 18 tRNA(Gln) + 51 tRNA(Gly) + 15 tRNA(His) + 44 tRNA(Ile) + 60 tRNA(Leu) + 43 tRNA(Lys) + 12 tRNA(Met) + 23 tRNA(Phe) + 31 tRNA(Pro) + 48 tRNA(Ser) + 47 tRNA(Thr) + 6 tRNA(Trp) + 63 tRNA(Val) + 37 tRNA(Asp) + 56 tRNA (Glu) + PAS_chr2-1_0456_peptide  (cytoplasm)

15542. r_PAS_chr2-1_0466_peptide_translation
   2742 H2O + 1371 ATP + 1371 GTP + 23 L-Tyrosyl-tRNA(Tyr) + 44 L-Alanyl-tRNA(Ala) + 46 L-Arginyl-tRNA(Arg) + 38 L-Asparaginyl-tRNA(Asn) + 10 L-Cysteinyl-tRNA(Cys) + 24 L-Glutaminyl-tRNA(Gln) + 39 Glycyl-tRNA(Gly) + 15 L-Histidyl-tRNA(His) + 39 L-Isoleucyl-tRNA(Ile) + 83 L-Leucyl-tRNA(Leu) + 29 L-Lysine-tRNA (Lys) + 11 L-Methionyl-tRNA (Met) + 22 L-Phenylalanyl-tRNA(Phe) + 37 L-Prolyl-tRNA(Pro) + 54 L-Seryl-tRNA(Ser) + 53 L-Threonyl-tRNA(Thr) + 7 L-Tryptophanyl-tRNA(Trp) + 44 L-Valyl-tRNA(Val) + 23 L-Aspartyl-tRNA(Asp) + 44 L-Glutamyl-tRNA(Glu) => 2742 H+ + 2742 Phosphate + 1371 ADP + 1371 GDP + 23 tRNA(Tyr) + 44 tRNA(Ala) + 46 tRNA(Arg) + 38 tRNA(Asn) + 10 tRNA(Cys) + 24 tRNA(Gln) + 39 tRNA(Gly) + 15 tRNA(His) + 39 tRNA(Ile) + 83 tRNA(Leu) + 29 tRNA(Lys) + 11 tRNA(Met) + 22 tRNA(Phe) + 37 tRNA(Pro) + 54 tRNA(Ser) + 53 tRNA(Thr) + 7 tRNA(Trp) + 44 tRNA(Val) + 23 tRNA(Asp) + 44 tRNA (Glu) + PAS_chr2-1_0466_peptide  (cytoplasm)

15543. r_PAS_chr2-1_0472_peptide_translation
   1406 H2O + 703 ATP + 703 GTP + 12 L-Tyrosyl-tRNA(Tyr) + 35 L-Alanyl-tRNA(Ala) + 7 L-Arginyl-tRNA(Arg) + 12 L-Asparaginyl-tRNA(Asn) + 6 L-Cysteinyl-tRNA(Cys) + 11 L-Glutaminyl-tRNA(Gln) + 41 Glycyl-tRNA(Gly) + 7 L-Histidyl-tRNA(His) + 23 L-Isoleucyl-tRNA(Ile) + 29 L-Leucyl-tRNA(Leu) + 25 L-Lysine-tRNA (Lys) + 3 L-Methionyl-tRNA (Met) + 8 L-Phenylalanyl-tRNA(Phe) + 14 L-Prolyl-tRNA(Pro) + 21 L-Seryl-tRNA(Ser) + 17 L-Threonyl-tRNA(Thr) + 6 L-Tryptophanyl-tRNA(Trp) + 37 L-Valyl-tRNA(Val) + 18 L-Aspartyl-tRNA(Asp) + 19 L-Glutamyl-tRNA(Glu) => 1406 H+ + 1406 Phosphate + 703 ADP + 703 GDP + 12 tRNA(Tyr) + 35 tRNA(Ala) + 7 tRNA(Arg) + 12 tRNA(Asn) + 6 tRNA(Cys) + 11 tRNA(Gln) + 41 tRNA(Gly) + 7 tRNA(His) + 23 tRNA(Ile) + 29 tRNA(Leu) + 25 tRNA(Lys) + 3 tRNA(Met) + 8 tRNA(Phe) + 14 tRNA(Pro) + 21 tRNA(Ser) + 17 tRNA(Thr) + 6 tRNA(Trp) + 37 tRNA(Val) + 18 tRNA(Asp) + 19 tRNA (Glu) + PAS_chr2-1_0472_peptide  (cytoplasm)

15544. r_PAS_chr2-1_0473_peptide_translation
   1866 H2O + 933 ATP + 933 GTP + 21 L-Tyrosyl-tRNA(Tyr) + 14 L-Alanyl-tRNA(Ala) + 17 L-Arginyl-tRNA(Arg) + 22 L-Asparaginyl-tRNA(Asn) + 4 L-Cysteinyl-tRNA(Cys) + 28 L-Glutaminyl-tRNA(Gln) + 29 Glycyl-tRNA(Gly) + 9 L-Histidyl-tRNA(His) + 32 L-Isoleucyl-tRNA(Ile) + 58 L-Leucyl-tRNA(Leu) + 29 L-Lysine-tRNA (Lys) + 6 L-Methionyl-tRNA (Met) + 12 L-Phenylalanyl-tRNA(Phe) + 23 L-Prolyl-tRNA(Pro) + 42 L-Seryl-tRNA(Ser) + 29 L-Threonyl-tRNA(Thr) + 2 L-Tryptophanyl-tRNA(Trp) + 30 L-Valyl-tRNA(Val) + 27 L-Aspartyl-tRNA(Asp) + 32 L-Glutamyl-tRNA(Glu) => 1866 H+ + 1866 Phosphate + 933 ADP + 933 GDP + 21 tRNA(Tyr) + 14 tRNA(Ala) + 17 tRNA(Arg) + 22 tRNA(Asn) + 4 tRNA(Cys) + 28 tRNA(Gln) + 29 tRNA(Gly) + 9 tRNA(His) + 32 tRNA(Ile) + 58 tRNA(Leu) + 29 tRNA(Lys) + 6 tRNA(Met) + 12 tRNA(Phe) + 23 tRNA(Pro) + 42 tRNA(Ser) + 29 tRNA(Thr) + 2 tRNA(Trp) + 30 tRNA(Val) + 27 tRNA(Asp) + 32 tRNA (Glu) + PAS_chr2-1_0473_peptide  (cytoplasm)

15545. r_PAS_chr2-1_0478_peptide_translation
   626 H2O + 313 ATP + 313 GTP + 4 L-Tyrosyl-tRNA(Tyr) + 13 L-Alanyl-tRNA(Ala) + 10 L-Arginyl-tRNA(Arg) + 2 L-Asparaginyl-tRNA(Asn) + 8 L-Glutaminyl-tRNA(Gln) + 17 Glycyl-tRNA(Gly) + 2 L-Histidyl-tRNA(His) + 13 L-Isoleucyl-tRNA(Ile) + 11 L-Leucyl-tRNA(Leu) + 10 L-Lysine-tRNA (Lys) + 2 L-Methionyl-tRNA (Met) + 4 L-Phenylalanyl-tRNA(Phe) + 5 L-Prolyl-tRNA(Pro) + 9 L-Seryl-tRNA(Ser) + 11 L-Threonyl-tRNA(Thr) + 14 L-Valyl-tRNA(Val) + 11 L-Aspartyl-tRNA(Asp) + 10 L-Glutamyl-tRNA(Glu) => 626 H+ + 626 Phosphate + 313 ADP + 313 GDP + 4 tRNA(Tyr) + 13 tRNA(Ala) + 10 tRNA(Arg) + 2 tRNA(Asn) + 8 tRNA(Gln) + 17 tRNA(Gly) + 2 tRNA(His) + 13 tRNA(Ile) + 11 tRNA(Leu) + 10 tRNA(Lys) + 2 tRNA(Met) + 4 tRNA(Phe) + 5 tRNA(Pro) + 9 tRNA(Ser) + 11 tRNA(Thr) + 14 tRNA(Val) + 11 tRNA(Asp) + 10 tRNA (Glu) + PAS_chr2-1_0478_peptide  (cytoplasm)

15546. r_PAS_chr2-1_0487_peptide_translation
   2650 H2O + 1325 ATP + 1325 GTP + 34 L-Tyrosyl-tRNA(Tyr) + 26 L-Alanyl-tRNA(Ala) + 26 L-Arginyl-tRNA(Arg) + 21 L-Asparaginyl-tRNA(Asn) + 10 L-Cysteinyl-tRNA(Cys) + 26 L-Glutaminyl-tRNA(Gln) + 34 Glycyl-tRNA(Gly) + 15 L-Histidyl-tRNA(His) + 38 L-Isoleucyl-tRNA(Ile) + 64 L-Leucyl-tRNA(Leu) + 50 L-Lysine-tRNA (Lys) + 10 L-Methionyl-tRNA (Met) + 39 L-Phenylalanyl-tRNA(Phe) + 33 L-Prolyl-tRNA(Pro) + 55 L-Seryl-tRNA(Ser) + 38 L-Threonyl-tRNA(Thr) + 13 L-Tryptophanyl-tRNA(Trp) + 41 L-Valyl-tRNA(Val) + 51 L-Aspartyl-tRNA(Asp) + 38 L-Glutamyl-tRNA(Glu) => 2650 H+ + 2650 Phosphate + 1325 ADP + 1325 GDP + 34 tRNA(Tyr) + 26 tRNA(Ala) + 26 tRNA(Arg) + 21 tRNA(Asn) + 10 tRNA(Cys) + 26 tRNA(Gln) + 34 tRNA(Gly) + 15 tRNA(His) + 38 tRNA(Ile) + 64 tRNA(Leu) + 50 tRNA(Lys) + 10 tRNA(Met) + 39 tRNA(Phe) + 33 tRNA(Pro) + 55 tRNA(Ser) + 38 tRNA(Thr) + 13 tRNA(Trp) + 41 tRNA(Val) + 51 tRNA(Asp) + 38 tRNA (Glu) + PAS_chr2-1_0487_peptide  (cytoplasm)

15547. r_PAS_chr2-1_0489_peptide_translation
   2198 H2O + 1099 ATP + 1099 GTP + 11 L-Tyrosyl-tRNA(Tyr) + 37 L-Alanyl-tRNA(Ala) + 16 L-Arginyl-tRNA(Arg) + 24 L-Asparaginyl-tRNA(Asn) + 5 L-Cysteinyl-tRNA(Cys) + 18 L-Glutaminyl-tRNA(Gln) + 52 Glycyl-tRNA(Gly) + 10 L-Histidyl-tRNA(His) + 58 L-Isoleucyl-tRNA(Ile) + 50 L-Leucyl-tRNA(Leu) + 23 L-Lysine-tRNA (Lys) + 17 L-Methionyl-tRNA (Met) + 38 L-Phenylalanyl-tRNA(Phe) + 17 L-Prolyl-tRNA(Pro) + 45 L-Seryl-tRNA(Ser) + 36 L-Threonyl-tRNA(Thr) + 5 L-Tryptophanyl-tRNA(Trp) + 47 L-Valyl-tRNA(Val) + 16 L-Aspartyl-tRNA(Asp) + 24 L-Glutamyl-tRNA(Glu) => 2198 H+ + 2198 Phosphate + 1099 ADP + 1099 GDP + 11 tRNA(Tyr) + 37 tRNA(Ala) + 16 tRNA(Arg) + 24 tRNA(Asn) + 5 tRNA(Cys) + 18 tRNA(Gln) + 52 tRNA(Gly) + 10 tRNA(His) + 58 tRNA(Ile) + 50 tRNA(Leu) + 23 tRNA(Lys) + 17 tRNA(Met) + 38 tRNA(Phe) + 17 tRNA(Pro) + 45 tRNA(Ser) + 36 tRNA(Thr) + 5 tRNA(Trp) + 47 tRNA(Val) + 16 tRNA(Asp) + 24 tRNA (Glu) + PAS_chr2-1_0489_peptide  (cytoplasm)

15548. r_PAS_chr2-1_0498_peptide_translation
   2190 H2O + 1095 ATP + 1095 GTP + 24 L-Tyrosyl-tRNA(Tyr) + 30 L-Alanyl-tRNA(Ala) + 17 L-Arginyl-tRNA(Arg) + 23 L-Asparaginyl-tRNA(Asn) + 3 L-Cysteinyl-tRNA(Cys) + 12 L-Glutaminyl-tRNA(Gln) + 36 Glycyl-tRNA(Gly) + 6 L-Histidyl-tRNA(His) + 54 L-Isoleucyl-tRNA(Ile) + 77 L-Leucyl-tRNA(Leu) + 26 L-Lysine-tRNA (Lys) + 9 L-Methionyl-tRNA (Met) + 36 L-Phenylalanyl-tRNA(Phe) + 27 L-Prolyl-tRNA(Pro) + 44 L-Seryl-tRNA(Ser) + 19 L-Threonyl-tRNA(Thr) + 7 L-Tryptophanyl-tRNA(Trp) + 52 L-Valyl-tRNA(Val) + 22 L-Aspartyl-tRNA(Asp) + 23 L-Glutamyl-tRNA(Glu) => 2190 H+ + 2190 Phosphate + 1095 ADP + 1095 GDP + 24 tRNA(Tyr) + 30 tRNA(Ala) + 17 tRNA(Arg) + 23 tRNA(Asn) + 3 tRNA(Cys) + 12 tRNA(Gln) + 36 tRNA(Gly) + 6 tRNA(His) + 54 tRNA(Ile) + 77 tRNA(Leu) + 26 tRNA(Lys) + 9 tRNA(Met) + 36 tRNA(Phe) + 27 tRNA(Pro) + 44 tRNA(Ser) + 19 tRNA(Thr) + 7 tRNA(Trp) + 52 tRNA(Val) + 22 tRNA(Asp) + 23 tRNA (Glu) + PAS_chr2-1_0498_peptide  (cytoplasm)

15549. r_PAS_chr2-1_0500_peptide_translation
   2566 H2O + 1283 ATP + 1283 GTP + 18 L-Tyrosyl-tRNA(Tyr) + 24 L-Alanyl-tRNA(Ala) + 27 L-Arginyl-tRNA(Arg) + 37 L-Asparaginyl-tRNA(Asn) + 10 L-Cysteinyl-tRNA(Cys) + 25 L-Glutaminyl-tRNA(Gln) + 35 Glycyl-tRNA(Gly) + 12 L-Histidyl-tRNA(His) + 51 L-Isoleucyl-tRNA(Ile) + 58 L-Leucyl-tRNA(Leu) + 45 L-Lysine-tRNA (Lys) + 12 L-Methionyl-tRNA (Met) + 28 L-Phenylalanyl-tRNA(Phe) + 46 L-Prolyl-tRNA(Pro) + 63 L-Seryl-tRNA(Ser) + 33 L-Threonyl-tRNA(Thr) + 2 L-Tryptophanyl-tRNA(Trp) + 44 L-Valyl-tRNA(Val) + 44 L-Aspartyl-tRNA(Asp) + 27 L-Glutamyl-tRNA(Glu) => 2566 H+ + 2566 Phosphate + 1283 ADP + 1283 GDP + 18 tRNA(Tyr) + 24 tRNA(Ala) + 27 tRNA(Arg) + 37 tRNA(Asn) + 10 tRNA(Cys) + 25 tRNA(Gln) + 35 tRNA(Gly) + 12 tRNA(His) + 51 tRNA(Ile) + 58 tRNA(Leu) + 45 tRNA(Lys) + 12 tRNA(Met) + 28 tRNA(Phe) + 46 tRNA(Pro) + 63 tRNA(Ser) + 33 tRNA(Thr) + 2 tRNA(Trp) + 44 tRNA(Val) + 44 tRNA(Asp) + 27 tRNA (Glu) + PAS_chr2-1_0500_peptide  (cytoplasm)

15550. r_PAS_chr2-1_0506_peptide_translation
   1822 H2O + 911 ATP + 911 GTP + 4 L-Tyrosyl-tRNA(Tyr) + 18 L-Alanyl-tRNA(Ala) + 23 L-Arginyl-tRNA(Arg) + 54 L-Asparaginyl-tRNA(Asn) + 25 L-Glutaminyl-tRNA(Gln) + 31 Glycyl-tRNA(Gly) + 9 L-Histidyl-tRNA(His) + 22 L-Isoleucyl-tRNA(Ile) + 33 L-Leucyl-tRNA(Leu) + 30 L-Lysine-tRNA (Lys) + 12 L-Methionyl-tRNA (Met) + 19 L-Phenylalanyl-tRNA(Phe) + 30 L-Prolyl-tRNA(Pro) + 52 L-Seryl-tRNA(Ser) + 33 L-Threonyl-tRNA(Thr) + 3 L-Tryptophanyl-tRNA(Trp) + 20 L-Valyl-tRNA(Val) + 22 L-Aspartyl-tRNA(Asp) + 15 L-Glutamyl-tRNA(Glu) => 1822 H+ + 1822 Phosphate + 911 ADP + 911 GDP + 4 tRNA(Tyr) + 18 tRNA(Ala) + 23 tRNA(Arg) + 54 tRNA(Asn) + 25 tRNA(Gln) + 31 tRNA(Gly) + 9 tRNA(His) + 22 tRNA(Ile) + 33 tRNA(Leu) + 30 tRNA(Lys) + 12 tRNA(Met) + 19 tRNA(Phe) + 30 tRNA(Pro) + 52 tRNA(Ser) + 33 tRNA(Thr) + 3 tRNA(Trp) + 20 tRNA(Val) + 22 tRNA(Asp) + 15 tRNA (Glu) + PAS_chr2-1_0506_peptide  (cytoplasm)

15551. r_PAS_chr2-1_0512_peptide_translation
   2062 H2O + 1031 ATP + 1031 GTP + 19 L-Tyrosyl-tRNA(Tyr) + 22 L-Alanyl-tRNA(Ala) + 29 L-Arginyl-tRNA(Arg) + 26 L-Asparaginyl-tRNA(Asn) + 7 L-Cysteinyl-tRNA(Cys) + 26 L-Glutaminyl-tRNA(Gln) + 22 Glycyl-tRNA(Gly) + 18 L-Histidyl-tRNA(His) + 26 L-Isoleucyl-tRNA(Ile) + 58 L-Leucyl-tRNA(Leu) + 40 L-Lysine-tRNA (Lys) + 11 L-Methionyl-tRNA (Met) + 29 L-Phenylalanyl-tRNA(Phe) + 17 L-Prolyl-tRNA(Pro) + 44 L-Seryl-tRNA(Ser) + 26 L-Threonyl-tRNA(Thr) + 4 L-Tryptophanyl-tRNA(Trp) + 24 L-Valyl-tRNA(Val) + 26 L-Aspartyl-tRNA(Asp) + 41 L-Glutamyl-tRNA(Glu) => 2062 H+ + 2062 Phosphate + 1031 ADP + 1031 GDP + 19 tRNA(Tyr) + 22 tRNA(Ala) + 29 tRNA(Arg) + 26 tRNA(Asn) + 7 tRNA(Cys) + 26 tRNA(Gln) + 22 tRNA(Gly) + 18 tRNA(His) + 26 tRNA(Ile) + 58 tRNA(Leu) + 40 tRNA(Lys) + 11 tRNA(Met) + 29 tRNA(Phe) + 17 tRNA(Pro) + 44 tRNA(Ser) + 26 tRNA(Thr) + 4 tRNA(Trp) + 24 tRNA(Val) + 26 tRNA(Asp) + 41 tRNA (Glu) + PAS_chr2-1_0512_peptide  (cytoplasm)

15552. r_PAS_chr2-1_0520_peptide_translation
   1858 H2O + 929 ATP + 929 GTP + 11 L-Tyrosyl-tRNA(Tyr) + 27 L-Alanyl-tRNA(Ala) + 30 L-Arginyl-tRNA(Arg) + 26 L-Asparaginyl-tRNA(Asn) + L-Cysteinyl-tRNA(Cys) + 28 L-Glutaminyl-tRNA(Gln) + 11 Glycyl-tRNA(Gly) + 5 L-Histidyl-tRNA(His) + 26 L-Isoleucyl-tRNA(Ile) + 34 L-Leucyl-tRNA(Leu) + 66 L-Lysine-tRNA (Lys) + 6 L-Methionyl-tRNA (Met) + 12 L-Phenylalanyl-tRNA(Phe) + 17 L-Prolyl-tRNA(Pro) + 37 L-Seryl-tRNA(Ser) + 21 L-Threonyl-tRNA(Thr) + 4 L-Tryptophanyl-tRNA(Trp) + 20 L-Valyl-tRNA(Val) + 42 L-Aspartyl-tRNA(Asp) + 40 L-Glutamyl-tRNA(Glu) => 1858 H+ + 1858 Phosphate + 929 ADP + 929 GDP + 11 tRNA(Tyr) + 27 tRNA(Ala) + 30 tRNA(Arg) + 26 tRNA(Asn) + tRNA(Cys) + 28 tRNA(Gln) + 11 tRNA(Gly) + 5 tRNA(His) + 26 tRNA(Ile) + 34 tRNA(Leu) + 66 tRNA(Lys) + 6 tRNA(Met) + 12 tRNA(Phe) + 17 tRNA(Pro) + 37 tRNA(Ser) + 21 tRNA(Thr) + 4 tRNA(Trp) + 20 tRNA(Val) + 42 tRNA(Asp) + 40 tRNA (Glu) + PAS_chr2-1_0520_peptide  (cytoplasm)

15553. r_PAS_chr2-1_0530_peptide_translation
   1394 H2O + 697 ATP + 697 GTP + 15 L-Tyrosyl-tRNA(Tyr) + 29 L-Alanyl-tRNA(Ala) + 18 L-Arginyl-tRNA(Arg) + 10 L-Asparaginyl-tRNA(Asn) + 2 L-Cysteinyl-tRNA(Cys) + 11 L-Glutaminyl-tRNA(Gln) + 21 Glycyl-tRNA(Gly) + 5 L-Histidyl-tRNA(His) + 26 L-Isoleucyl-tRNA(Ile) + 33 L-Leucyl-tRNA(Leu) + 19 L-Lysine-tRNA (Lys) + 11 L-Methionyl-tRNA (Met) + 24 L-Phenylalanyl-tRNA(Phe) + 17 L-Prolyl-tRNA(Pro) + 37 L-Seryl-tRNA(Ser) + 27 L-Threonyl-tRNA(Thr) + L-Tryptophanyl-tRNA(Trp) + 22 L-Valyl-tRNA(Val) + 11 L-Aspartyl-tRNA(Asp) + 9 L-Glutamyl-tRNA(Glu) => 1394 H+ + 1394 Phosphate + 697 ADP + 697 GDP + 15 tRNA(Tyr) + 29 tRNA(Ala) + 18 tRNA(Arg) + 10 tRNA(Asn) + 2 tRNA(Cys) + 11 tRNA(Gln) + 21 tRNA(Gly) + 5 tRNA(His) + 26 tRNA(Ile) + 33 tRNA(Leu) + 19 tRNA(Lys) + 11 tRNA(Met) + 24 tRNA(Phe) + 17 tRNA(Pro) + 37 tRNA(Ser) + 27 tRNA(Thr) + tRNA(Trp) + 22 tRNA(Val) + 11 tRNA(Asp) + 9 tRNA (Glu) + PAS_chr2-1_0530_peptide  (cytoplasm)

15554. r_PAS_chr2-1_0533_peptide_translation
   1066 H2O + 533 ATP + 533 GTP + 11 L-Tyrosyl-tRNA(Tyr) + 12 L-Alanyl-tRNA(Ala) + 10 L-Arginyl-tRNA(Arg) + 9 L-Asparaginyl-tRNA(Asn) + 2 L-Cysteinyl-tRNA(Cys) + 11 L-Glutaminyl-tRNA(Gln) + 11 Glycyl-tRNA(Gly) + 6 L-Histidyl-tRNA(His) + 27 L-Isoleucyl-tRNA(Ile) + 25 L-Leucyl-tRNA(Leu) + 21 L-Lysine-tRNA (Lys) + 5 L-Methionyl-tRNA (Met) + 13 L-Phenylalanyl-tRNA(Phe) + 15 L-Prolyl-tRNA(Pro) + 20 L-Seryl-tRNA(Ser) + 21 L-Threonyl-tRNA(Thr) + L-Tryptophanyl-tRNA(Trp) + 15 L-Valyl-tRNA(Val) + 19 L-Aspartyl-tRNA(Asp) + 12 L-Glutamyl-tRNA(Glu) => 1066 H+ + 1066 Phosphate + 533 ADP + 533 GDP + 11 tRNA(Tyr) + 12 tRNA(Ala) + 10 tRNA(Arg) + 9 tRNA(Asn) + 2 tRNA(Cys) + 11 tRNA(Gln) + 11 tRNA(Gly) + 6 tRNA(His) + 27 tRNA(Ile) + 25 tRNA(Leu) + 21 tRNA(Lys) + 5 tRNA(Met) + 13 tRNA(Phe) + 15 tRNA(Pro) + 20 tRNA(Ser) + 21 tRNA(Thr) + tRNA(Trp) + 15 tRNA(Val) + 19 tRNA(Asp) + 12 tRNA (Glu) + PAS_chr2-1_0533_peptide  (cytoplasm)

15555. r_PAS_chr2-1_0543_peptide_translation
   1118 H2O + 559 ATP + 559 GTP + 7 L-Tyrosyl-tRNA(Tyr) + 16 L-Alanyl-tRNA(Ala) + 17 L-Arginyl-tRNA(Arg) + 9 L-Asparaginyl-tRNA(Asn) + 3 L-Cysteinyl-tRNA(Cys) + 12 L-Glutaminyl-tRNA(Gln) + 26 Glycyl-tRNA(Gly) + 3 L-Histidyl-tRNA(His) + 14 L-Isoleucyl-tRNA(Ile) + 23 L-Leucyl-tRNA(Leu) + 25 L-Lysine-tRNA (Lys) + 6 L-Methionyl-tRNA (Met) + 16 L-Phenylalanyl-tRNA(Phe) + 11 L-Prolyl-tRNA(Pro) + 17 L-Seryl-tRNA(Ser) + 17 L-Threonyl-tRNA(Thr) + 25 L-Valyl-tRNA(Val) + 13 L-Aspartyl-tRNA(Asp) + 19 L-Glutamyl-tRNA(Glu) => 1118 H+ + 1118 Phosphate + 559 ADP + 559 GDP + 7 tRNA(Tyr) + 16 tRNA(Ala) + 17 tRNA(Arg) + 9 tRNA(Asn) + 3 tRNA(Cys) + 12 tRNA(Gln) + 26 tRNA(Gly) + 3 tRNA(His) + 14 tRNA(Ile) + 23 tRNA(Leu) + 25 tRNA(Lys) + 6 tRNA(Met) + 16 tRNA(Phe) + 11 tRNA(Pro) + 17 tRNA(Ser) + 17 tRNA(Thr) + 25 tRNA(Val) + 13 tRNA(Asp) + 19 tRNA (Glu) + PAS_chr2-1_0543_peptide  (cytoplasm)

15556. r_PAS_chr2-1_0545_peptide_translation
   1454 H2O + 727 ATP + 727 GTP + 11 L-Tyrosyl-tRNA(Tyr) + 21 L-Alanyl-tRNA(Ala) + 21 L-Arginyl-tRNA(Arg) + 17 L-Asparaginyl-tRNA(Asn) + 5 L-Cysteinyl-tRNA(Cys) + 21 L-Glutaminyl-tRNA(Gln) + 13 Glycyl-tRNA(Gly) + 9 L-Histidyl-tRNA(His) + 14 L-Isoleucyl-tRNA(Ile) + 35 L-Leucyl-tRNA(Leu) + 26 L-Lysine-tRNA (Lys) + 12 L-Methionyl-tRNA (Met) + 22 L-Phenylalanyl-tRNA(Phe) + 17 L-Prolyl-tRNA(Pro) + 38 L-Seryl-tRNA(Ser) + 11 L-Threonyl-tRNA(Thr) + 5 L-Tryptophanyl-tRNA(Trp) + 24 L-Valyl-tRNA(Val) + 19 L-Aspartyl-tRNA(Asp) + 22 L-Glutamyl-tRNA(Glu) => 1454 H+ + 1454 Phosphate + 727 ADP + 727 GDP + 11 tRNA(Tyr) + 21 tRNA(Ala) + 21 tRNA(Arg) + 17 tRNA(Asn) + 5 tRNA(Cys) + 21 tRNA(Gln) + 13 tRNA(Gly) + 9 tRNA(His) + 14 tRNA(Ile) + 35 tRNA(Leu) + 26 tRNA(Lys) + 12 tRNA(Met) + 22 tRNA(Phe) + 17 tRNA(Pro) + 38 tRNA(Ser) + 11 tRNA(Thr) + 5 tRNA(Trp) + 24 tRNA(Val) + 19 tRNA(Asp) + 22 tRNA (Glu) + PAS_chr2-1_0545_peptide  (cytoplasm)

15557. r_PAS_chr2-1_0547_peptide_translation
   1414 H2O + 707 ATP + 707 GTP + 7 L-Tyrosyl-tRNA(Tyr) + 26 L-Alanyl-tRNA(Ala) + 14 L-Arginyl-tRNA(Arg) + 17 L-Asparaginyl-tRNA(Asn) + 6 L-Cysteinyl-tRNA(Cys) + 14 L-Glutaminyl-tRNA(Gln) + 35 Glycyl-tRNA(Gly) + 4 L-Histidyl-tRNA(His) + 30 L-Isoleucyl-tRNA(Ile) + 33 L-Leucyl-tRNA(Leu) + 30 L-Lysine-tRNA (Lys) + 4 L-Methionyl-tRNA (Met) + 10 L-Phenylalanyl-tRNA(Phe) + 8 L-Prolyl-tRNA(Pro) + 32 L-Seryl-tRNA(Ser) + 8 L-Threonyl-tRNA(Thr) + 3 L-Tryptophanyl-tRNA(Trp) + 23 L-Valyl-tRNA(Val) + 26 L-Aspartyl-tRNA(Asp) + 23 L-Glutamyl-tRNA(Glu) => 1414 H+ + 1414 Phosphate + 707 ADP + 707 GDP + 7 tRNA(Tyr) + 26 tRNA(Ala) + 14 tRNA(Arg) + 17 tRNA(Asn) + 6 tRNA(Cys) + 14 tRNA(Gln) + 35 tRNA(Gly) + 4 tRNA(His) + 30 tRNA(Ile) + 33 tRNA(Leu) + 30 tRNA(Lys) + 4 tRNA(Met) + 10 tRNA(Phe) + 8 tRNA(Pro) + 32 tRNA(Ser) + 8 tRNA(Thr) + 3 tRNA(Trp) + 23 tRNA(Val) + 26 tRNA(Asp) + 23 tRNA (Glu) + PAS_chr2-1_0547_peptide  (cytoplasm)

15558. r_PAS_chr2-1_0549_peptide_translation
   2194 H2O + 1097 ATP + 1097 GTP + 25 L-Tyrosyl-tRNA(Tyr) + 36 L-Alanyl-tRNA(Ala) + 15 L-Arginyl-tRNA(Arg) + 22 L-Asparaginyl-tRNA(Asn) + 8 L-Cysteinyl-tRNA(Cys) + 13 L-Glutaminyl-tRNA(Gln) + 23 Glycyl-tRNA(Gly) + 10 L-Histidyl-tRNA(His) + 47 L-Isoleucyl-tRNA(Ile) + 77 L-Leucyl-tRNA(Leu) + 23 L-Lysine-tRNA (Lys) + 14 L-Methionyl-tRNA (Met) + 51 L-Phenylalanyl-tRNA(Phe) + 31 L-Prolyl-tRNA(Pro) + 43 L-Seryl-tRNA(Ser) + 26 L-Threonyl-tRNA(Thr) + 22 L-Tryptophanyl-tRNA(Trp) + 32 L-Valyl-tRNA(Val) + 19 L-Aspartyl-tRNA(Asp) + 11 L-Glutamyl-tRNA(Glu) => 2194 H+ + 2194 Phosphate + 1097 ADP + 1097 GDP + 25 tRNA(Tyr) + 36 tRNA(Ala) + 15 tRNA(Arg) + 22 tRNA(Asn) + 8 tRNA(Cys) + 13 tRNA(Gln) + 23 tRNA(Gly) + 10 tRNA(His) + 47 tRNA(Ile) + 77 tRNA(Leu) + 23 tRNA(Lys) + 14 tRNA(Met) + 51 tRNA(Phe) + 31 tRNA(Pro) + 43 tRNA(Ser) + 26 tRNA(Thr) + 22 tRNA(Trp) + 32 tRNA(Val) + 19 tRNA(Asp) + 11 tRNA (Glu) + PAS_chr2-1_0549_peptide  (cytoplasm)

15559. r_PAS_chr2-1_0554_peptide_translation
   498 H2O + 249 ATP + 249 GTP + 4 L-Tyrosyl-tRNA(Tyr) + 8 L-Alanyl-tRNA(Ala) + 5 L-Arginyl-tRNA(Arg) + 6 L-Asparaginyl-tRNA(Asn) + 8 L-Cysteinyl-tRNA(Cys) + 4 L-Glutaminyl-tRNA(Gln) + 6 Glycyl-tRNA(Gly) + L-Histidyl-tRNA(His) + 3 L-Isoleucyl-tRNA(Ile) + 9 L-Leucyl-tRNA(Leu) + 11 L-Lysine-tRNA (Lys) + 4 L-Methionyl-tRNA (Met) + 5 L-Phenylalanyl-tRNA(Phe) + 4 L-Prolyl-tRNA(Pro) + 13 L-Seryl-tRNA(Ser) + 9 L-Threonyl-tRNA(Thr) + 9 L-Valyl-tRNA(Val) + 7 L-Aspartyl-tRNA(Asp) + 8 L-Glutamyl-tRNA(Glu) => 498 H+ + 498 Phosphate + 249 ADP + 249 GDP + 4 tRNA(Tyr) + 8 tRNA(Ala) + 5 tRNA(Arg) + 6 tRNA(Asn) + 8 tRNA(Cys) + 4 tRNA(Gln) + 6 tRNA(Gly) + tRNA(His) + 3 tRNA(Ile) + 9 tRNA(Leu) + 11 tRNA(Lys) + 4 tRNA(Met) + 5 tRNA(Phe) + 4 tRNA(Pro) + 13 tRNA(Ser) + 9 tRNA(Thr) + 9 tRNA(Val) + 7 tRNA(Asp) + 8 tRNA (Glu) + PAS_chr2-1_0554_peptide  (cytoplasm)

15560. r_PAS_chr2-1_0557_peptide_translation
   9674 H2O + 4837 ATP + 4837 GTP + 89 L-Tyrosyl-tRNA(Tyr) + 170 L-Alanyl-tRNA(Ala) + 133 L-Arginyl-tRNA(Arg) + 119 L-Asparaginyl-tRNA(Asn) + 28 L-Cysteinyl-tRNA(Cys) + 112 L-Glutaminyl-tRNA(Gln) + 94 Glycyl-tRNA(Gly) + 58 L-Histidyl-tRNA(His) + 172 L-Isoleucyl-tRNA(Ile) + 305 L-Leucyl-tRNA(Leu) + 136 L-Lysine-tRNA (Lys) + 65 L-Methionyl-tRNA (Met) + 80 L-Phenylalanyl-tRNA(Phe) + 97 L-Prolyl-tRNA(Pro) + 183 L-Seryl-tRNA(Ser) + 118 L-Threonyl-tRNA(Thr) + 37 L-Tryptophanyl-tRNA(Trp) + 137 L-Valyl-tRNA(Val) + 123 L-Aspartyl-tRNA(Asp) + 162 L-Glutamyl-tRNA(Glu) => 9674 H+ + 9674 Phosphate + 4837 ADP + 4837 GDP + 89 tRNA(Tyr) + 170 tRNA(Ala) + 133 tRNA(Arg) + 119 tRNA(Asn) + 28 tRNA(Cys) + 112 tRNA(Gln) + 94 tRNA(Gly) + 58 tRNA(His) + 172 tRNA(Ile) + 305 tRNA(Leu) + 136 tRNA(Lys) + 65 tRNA(Met) + 80 tRNA(Phe) + 97 tRNA(Pro) + 183 tRNA(Ser) + 118 tRNA(Thr) + 37 tRNA(Trp) + 137 tRNA(Val) + 123 tRNA(Asp) + 162 tRNA (Glu) + PAS_chr2-1_0557_peptide  (cytoplasm)

15561. r_PAS_chr2-1_0573_peptide_translation
   1130 H2O + 565 ATP + 565 GTP + 10 L-Tyrosyl-tRNA(Tyr) + 15 L-Alanyl-tRNA(Ala) + 15 L-Arginyl-tRNA(Arg) + 17 L-Asparaginyl-tRNA(Asn) + 2 L-Cysteinyl-tRNA(Cys) + 16 L-Glutaminyl-tRNA(Gln) + 22 Glycyl-tRNA(Gly) + 8 L-Histidyl-tRNA(His) + 17 L-Isoleucyl-tRNA(Ile) + 24 L-Leucyl-tRNA(Leu) + 18 L-Lysine-tRNA (Lys) + 5 L-Methionyl-tRNA (Met) + 9 L-Phenylalanyl-tRNA(Phe) + 15 L-Prolyl-tRNA(Pro) + 13 L-Seryl-tRNA(Ser) + 10 L-Threonyl-tRNA(Thr) + 8 L-Tryptophanyl-tRNA(Trp) + 21 L-Valyl-tRNA(Val) + 16 L-Aspartyl-tRNA(Asp) + 21 L-Glutamyl-tRNA(Glu) => 1130 H+ + 1130 Phosphate + 565 ADP + 565 GDP + 10 tRNA(Tyr) + 15 tRNA(Ala) + 15 tRNA(Arg) + 17 tRNA(Asn) + 2 tRNA(Cys) + 16 tRNA(Gln) + 22 tRNA(Gly) + 8 tRNA(His) + 17 tRNA(Ile) + 24 tRNA(Leu) + 18 tRNA(Lys) + 5 tRNA(Met) + 9 tRNA(Phe) + 15 tRNA(Pro) + 13 tRNA(Ser) + 10 tRNA(Thr) + 8 tRNA(Trp) + 21 tRNA(Val) + 16 tRNA(Asp) + 21 tRNA (Glu) + PAS_chr2-1_0573_peptide  (cytoplasm)

15562. r_PAS_chr2-1_0577_peptide_translation
   1202 H2O + 601 ATP + 601 GTP + 15 L-Tyrosyl-tRNA(Tyr) + 21 L-Alanyl-tRNA(Ala) + 10 L-Arginyl-tRNA(Arg) + 6 L-Asparaginyl-tRNA(Asn) + 4 L-Cysteinyl-tRNA(Cys) + 13 L-Glutaminyl-tRNA(Gln) + 19 Glycyl-tRNA(Gly) + 5 L-Histidyl-tRNA(His) + 16 L-Isoleucyl-tRNA(Ile) + 34 L-Leucyl-tRNA(Leu) + 22 L-Lysine-tRNA (Lys) + 10 L-Methionyl-tRNA (Met) + 13 L-Phenylalanyl-tRNA(Phe) + 11 L-Prolyl-tRNA(Pro) + 15 L-Seryl-tRNA(Ser) + 17 L-Threonyl-tRNA(Thr) + 2 L-Tryptophanyl-tRNA(Trp) + 19 L-Valyl-tRNA(Val) + 21 L-Aspartyl-tRNA(Asp) + 27 L-Glutamyl-tRNA(Glu) => 1202 H+ + 1202 Phosphate + 601 ADP + 601 GDP + 15 tRNA(Tyr) + 21 tRNA(Ala) + 10 tRNA(Arg) + 6 tRNA(Asn) + 4 tRNA(Cys) + 13 tRNA(Gln) + 19 tRNA(Gly) + 5 tRNA(His) + 16 tRNA(Ile) + 34 tRNA(Leu) + 22 tRNA(Lys) + 10 tRNA(Met) + 13 tRNA(Phe) + 11 tRNA(Pro) + 15 tRNA(Ser) + 17 tRNA(Thr) + 2 tRNA(Trp) + 19 tRNA(Val) + 21 tRNA(Asp) + 27 tRNA (Glu) + PAS_chr2-1_0577_peptide  (cytoplasm)

15563. r_PAS_chr2-1_0580_peptide_translation
   1734 H2O + 867 ATP + 867 GTP + 16 L-Tyrosyl-tRNA(Tyr) + 29 L-Alanyl-tRNA(Ala) + 18 L-Arginyl-tRNA(Arg) + 12 L-Asparaginyl-tRNA(Asn) + 2 L-Cysteinyl-tRNA(Cys) + 13 L-Glutaminyl-tRNA(Gln) + 31 Glycyl-tRNA(Gly) + 7 L-Histidyl-tRNA(His) + 36 L-Isoleucyl-tRNA(Ile) + 38 L-Leucyl-tRNA(Leu) + 35 L-Lysine-tRNA (Lys) + 12 L-Methionyl-tRNA (Met) + 24 L-Phenylalanyl-tRNA(Phe) + 14 L-Prolyl-tRNA(Pro) + 21 L-Seryl-tRNA(Ser) + 34 L-Threonyl-tRNA(Thr) + 5 L-Tryptophanyl-tRNA(Trp) + 25 L-Valyl-tRNA(Val) + 33 L-Aspartyl-tRNA(Asp) + 28 L-Glutamyl-tRNA(Glu) => 1734 H+ + 1734 Phosphate + 867 ADP + 867 GDP + 16 tRNA(Tyr) + 29 tRNA(Ala) + 18 tRNA(Arg) + 12 tRNA(Asn) + 2 tRNA(Cys) + 13 tRNA(Gln) + 31 tRNA(Gly) + 7 tRNA(His) + 36 tRNA(Ile) + 38 tRNA(Leu) + 35 tRNA(Lys) + 12 tRNA(Met) + 24 tRNA(Phe) + 14 tRNA(Pro) + 21 tRNA(Ser) + 34 tRNA(Thr) + 5 tRNA(Trp) + 25 tRNA(Val) + 33 tRNA(Asp) + 28 tRNA (Glu) + PAS_chr2-1_0580_peptide  (cytoplasm)

15564. r_PAS_chr2-1_0593_peptide_translation
   1446 H2O + 723 ATP + 723 GTP + 9 L-Tyrosyl-tRNA(Tyr) + 25 L-Alanyl-tRNA(Ala) + 5 L-Arginyl-tRNA(Arg) + 16 L-Asparaginyl-tRNA(Asn) + 4 L-Cysteinyl-tRNA(Cys) + 15 L-Glutaminyl-tRNA(Gln) + 18 Glycyl-tRNA(Gly) + 13 L-Histidyl-tRNA(His) + 23 L-Isoleucyl-tRNA(Ile) + 36 L-Leucyl-tRNA(Leu) + 31 L-Lysine-tRNA (Lys) + 7 L-Methionyl-tRNA (Met) + 19 L-Phenylalanyl-tRNA(Phe) + 23 L-Prolyl-tRNA(Pro) + 20 L-Seryl-tRNA(Ser) + 26 L-Threonyl-tRNA(Thr) + 3 L-Tryptophanyl-tRNA(Trp) + 27 L-Valyl-tRNA(Val) + 21 L-Aspartyl-tRNA(Asp) + 20 L-Glutamyl-tRNA(Glu) => 1446 H+ + 1446 Phosphate + 723 ADP + 723 GDP + 9 tRNA(Tyr) + 25 tRNA(Ala) + 5 tRNA(Arg) + 16 tRNA(Asn) + 4 tRNA(Cys) + 15 tRNA(Gln) + 18 tRNA(Gly) + 13 tRNA(His) + 23 tRNA(Ile) + 36 tRNA(Leu) + 31 tRNA(Lys) + 7 tRNA(Met) + 19 tRNA(Phe) + 23 tRNA(Pro) + 20 tRNA(Ser) + 26 tRNA(Thr) + 3 tRNA(Trp) + 27 tRNA(Val) + 21 tRNA(Asp) + 20 tRNA (Glu) + PAS_chr2-1_0593_peptide  (cytoplasm)

15565. r_PAS_chr2-1_0612_peptide_translation
   250 H2O + 125 ATP + 125 GTP + L-Tyrosyl-tRNA(Tyr) + 6 L-Alanyl-tRNA(Ala) + 5 L-Arginyl-tRNA(Arg) + 2 L-Asparaginyl-tRNA(Asn) + 2 L-Glutaminyl-tRNA(Gln) + 4 Glycyl-tRNA(Gly) + 5 L-Isoleucyl-tRNA(Ile) + 4 L-Leucyl-tRNA(Leu) + 7 L-Lysine-tRNA (Lys) + 2 L-Methionyl-tRNA (Met) + 2 L-Phenylalanyl-tRNA(Phe) + 8 L-Seryl-tRNA(Ser) + 3 L-Threonyl-tRNA(Thr) + L-Tryptophanyl-tRNA(Trp) + 4 L-Valyl-tRNA(Val) + 3 L-Aspartyl-tRNA(Asp) + 3 L-Glutamyl-tRNA(Glu) => 250 H+ + 250 Phosphate + 125 ADP + 125 GDP + tRNA(Tyr) + 6 tRNA(Ala) + 5 tRNA(Arg) + 2 tRNA(Asn) + 2 tRNA(Gln) + 4 tRNA(Gly) + 5 tRNA(Ile) + 4 tRNA(Leu) + 7 tRNA(Lys) + 2 tRNA(Met) + 2 tRNA(Phe) + 8 tRNA(Ser) + 3 tRNA(Thr) + tRNA(Trp) + 4 tRNA(Val) + 3 tRNA(Asp) + 3 tRNA (Glu) + PAS_chr2-1_0612_peptide  (cytoplasm)

15566. r_PAS_chr2-1_0615_peptide_translation
   1318 H2O + 659 ATP + 659 GTP + 6 L-Tyrosyl-tRNA(Tyr) + 21 L-Alanyl-tRNA(Ala) + 18 L-Arginyl-tRNA(Arg) + 25 L-Asparaginyl-tRNA(Asn) + 3 L-Cysteinyl-tRNA(Cys) + 17 L-Glutaminyl-tRNA(Gln) + 17 Glycyl-tRNA(Gly) + 4 L-Histidyl-tRNA(His) + 22 L-Isoleucyl-tRNA(Ile) + 32 L-Leucyl-tRNA(Leu) + 29 L-Lysine-tRNA (Lys) + 10 L-Methionyl-tRNA (Met) + 17 L-Phenylalanyl-tRNA(Phe) + 19 L-Prolyl-tRNA(Pro) + 18 L-Seryl-tRNA(Ser) + 13 L-Threonyl-tRNA(Thr) + 2 L-Tryptophanyl-tRNA(Trp) + 25 L-Valyl-tRNA(Val) + 16 L-Aspartyl-tRNA(Asp) + 15 L-Glutamyl-tRNA(Glu) => 1318 H+ + 1318 Phosphate + 659 ADP + 659 GDP + 6 tRNA(Tyr) + 21 tRNA(Ala) + 18 tRNA(Arg) + 25 tRNA(Asn) + 3 tRNA(Cys) + 17 tRNA(Gln) + 17 tRNA(Gly) + 4 tRNA(His) + 22 tRNA(Ile) + 32 tRNA(Leu) + 29 tRNA(Lys) + 10 tRNA(Met) + 17 tRNA(Phe) + 19 tRNA(Pro) + 18 tRNA(Ser) + 13 tRNA(Thr) + 2 tRNA(Trp) + 25 tRNA(Val) + 16 tRNA(Asp) + 15 tRNA (Glu) + PAS_chr2-1_0615_peptide  (cytoplasm)

15567. r_PAS_chr2-1_0626_peptide_translation
   2790 H2O + 1395 ATP + 1395 GTP + 17 L-Tyrosyl-tRNA(Tyr) + 42 L-Alanyl-tRNA(Ala) + 31 L-Arginyl-tRNA(Arg) + 30 L-Asparaginyl-tRNA(Asn) + 11 L-Cysteinyl-tRNA(Cys) + 26 L-Glutaminyl-tRNA(Gln) + 47 Glycyl-tRNA(Gly) + 21 L-Histidyl-tRNA(His) + 52 L-Isoleucyl-tRNA(Ile) + 66 L-Leucyl-tRNA(Leu) + 46 L-Lysine-tRNA (Lys) + 15 L-Methionyl-tRNA (Met) + 31 L-Phenylalanyl-tRNA(Phe) + 27 L-Prolyl-tRNA(Pro) + 55 L-Seryl-tRNA(Ser) + 35 L-Threonyl-tRNA(Thr) + 3 L-Tryptophanyl-tRNA(Trp) + 52 L-Valyl-tRNA(Val) + 45 L-Aspartyl-tRNA(Asp) + 45 L-Glutamyl-tRNA(Glu) => 2790 H+ + 2790 Phosphate + 1395 ADP + 1395 GDP + 17 tRNA(Tyr) + 42 tRNA(Ala) + 31 tRNA(Arg) + 30 tRNA(Asn) + 11 tRNA(Cys) + 26 tRNA(Gln) + 47 tRNA(Gly) + 21 tRNA(His) + 52 tRNA(Ile) + 66 tRNA(Leu) + 46 tRNA(Lys) + 15 tRNA(Met) + 31 tRNA(Phe) + 27 tRNA(Pro) + 55 tRNA(Ser) + 35 tRNA(Thr) + 3 tRNA(Trp) + 52 tRNA(Val) + 45 tRNA(Asp) + 45 tRNA (Glu) + PAS_chr2-1_0626_peptide  (cytoplasm)

15568. r_PAS_chr2-1_0628_peptide_translation
   1378 H2O + 689 ATP + 689 GTP + 21 L-Tyrosyl-tRNA(Tyr) + 19 L-Alanyl-tRNA(Ala) + 14 L-Arginyl-tRNA(Arg) + 17 L-Asparaginyl-tRNA(Asn) + 3 L-Cysteinyl-tRNA(Cys) + 16 L-Glutaminyl-tRNA(Gln) + 20 Glycyl-tRNA(Gly) + 4 L-Histidyl-tRNA(His) + 26 L-Isoleucyl-tRNA(Ile) + 37 L-Leucyl-tRNA(Leu) + 20 L-Lysine-tRNA (Lys) + 6 L-Methionyl-tRNA (Met) + 16 L-Phenylalanyl-tRNA(Phe) + 11 L-Prolyl-tRNA(Pro) + 29 L-Seryl-tRNA(Ser) + 20 L-Threonyl-tRNA(Thr) + 3 L-Tryptophanyl-tRNA(Trp) + 27 L-Valyl-tRNA(Val) + 23 L-Aspartyl-tRNA(Asp) + 12 L-Glutamyl-tRNA(Glu) => 1378 H+ + 1378 Phosphate + 689 ADP + 689 GDP + 21 tRNA(Tyr) + 19 tRNA(Ala) + 14 tRNA(Arg) + 17 tRNA(Asn) + 3 tRNA(Cys) + 16 tRNA(Gln) + 20 tRNA(Gly) + 4 tRNA(His) + 26 tRNA(Ile) + 37 tRNA(Leu) + 20 tRNA(Lys) + 6 tRNA(Met) + 16 tRNA(Phe) + 11 tRNA(Pro) + 29 tRNA(Ser) + 20 tRNA(Thr) + 3 tRNA(Trp) + 27 tRNA(Val) + 23 tRNA(Asp) + 12 tRNA (Glu) + PAS_chr2-1_0628_peptide  (cytoplasm)